ROS detoxification in Enterococcus faecalis B4008
Subsystem of AGORA2 Enterococcus faecalis B4008, a genome-scale metabolic model of Enterococcus faecalis B4008, version 2.01. It holds 3 reactions and 3 genes.

- 2 H+ + 2 superoxide => Hydrogen peroxide + O2 in the cytosol. Superoxide Dismutase (EC 1.15.1.1), encoded by SQ5_RS20350.
- Hydrogen peroxide + Reduced thioredoxin => 2 H2O + Oxidized thioredoxin in the cytosol. hydrogen peroxide reductase (thioredoxin) (EC 1.11.1.7), encoded by SQ5_RS10100.
- 2 Hydrogen peroxide => 2 H2O + O2 in the cytosol. Hydrogen-Peroxide:Hydrogen-Peroxide Oxidoreductase Ec:1.11.1.6, encoded by SQ5_RS11015.

Genes: SQ5_RS20350, SQ5_RS10100, SQ5_RS11015